AGORA2 Salmonella enterica subsp enterica serovar Newport str JS09102: Squalene and cholesterol synthesis
Organism: Salmonella enterica subsp enterica serovar Newport str JS09102
4 reactions and 7 genes.

reaction | equation | compartment | EC | gene rule | PMID
Diphosphomevalonate Decarboxylase, Cytosol | (R)-5-Diphosphomevalonate + ATP → ADP + CO2 + Isopentenyl diphosphate + phosphate | cytosol | - | WP_001749432.1 | -
Isopentenyl-Diphosphate D-Isomerase | Isopentenyl diphosphate ⇌ Dimethylallyl diphosphate | cytosol | 5.3.3.2 | G209_RS34970 or WP_000133994.1 | -
(2E,6E)-farnesyl-diphosphate diphosphate-lyase(alpha-farnesene-forming) | Farnesyl diphosphate ⇌ alpha-Farnesene + Diphosphate | cytosol | - | G209_RS42555 or WP_000918456.1 | -
Mevalonate Kinase (ATP) Cytosol | ATP + (R)-mevalonate → (R)-5-phosphonatomevalonate(3-) + ADP + H+ | cytosol | - | WP_001219273.1 or G209_RS47525 | -

Genes: WP_001749432.1, G209_RS42555, WP_000918456.1, G209_RS34970, WP_000133994.1, WP_001219273.1, G209_RS47525